# Pinene, camphor and geraniol degradation - Paenibacillus sp. IHBB 10380
KEGG pathway pih00907
Organism: Paenibacillus sp. IHBB 10380 (Prokaryotes > Bacteria > Bacilli > Paenibacillus)
The steps and any description are KEGG's general ones. This genome's genes are matched to them by orthology.
Class: Metabolism > Metabolism of terpenoids and polyketides

Reactions
- 7-Methyl-3-oxo-6-octenoyl-CoA => 5-Methylhex-4-enoyl-CoA. 7-Methyl-3-oxo-6-octenoyl-CoA + CoA <=> 5-Methylhex-4-enoyl-CoA + Acetyl-CoA (R08091, EC 2.3.1.16). Catalysed by acetyl-CoA acyltransferase: UB51_02985.
- 5-Methyl-3-oxo-4-hexenoyl-CoA => 3-Methylcrotonyl-CoA. 5-Methyl-3-oxo-4-hexenoyl-CoA + CoA <=> 3-Methylcrotonyl-CoA + Acetyl-CoA (R08095, EC 2.3.1.16). Catalysed by acetyl-CoA acyltransferase: UB51_02985.
